One subsystem of AlgaGEM (anvasquezre/cobrapy_pipeline), a genome-scale metabolic model of an organism or community that the file does not name: 21 reactions and 33 genes.

1. dihydroxyacetone kinase  [SP:A8JB14_CHLRE]
   ATP_c + Glycerone → ADP_c + Glycerone phosphate_c  (cytosol)
   Genes: CHLREDRAFT_205971

2. glycerate kinase, EC 2.7.1.31
   ATP_p + D-Glycerate_p ⇌ ADP_p + 3-Phospho-D-glycerate_p  (plastid)
   Genes: AT1G80380

3. CHLREDRAFT_111483 hypothetical protein  [SP:A8IB19_CHLRE]
   Propane-1,2-diol + NADP+ ⇌ Lactaldehyde + NADPH + H+_c  (cytosol)
   Genes: CHLREDRAFT_111483

4. alcohol dehydrogenase, putative, EC 1.1.1.1, 1.1.1.284
   Glycerol + NAD+ ⇌ D-Glyceraldehyde + NADH + H+_c  (cytosol)
   Genes: CHLREDRAFT_102784 or CHLREDRAFT_111483 or CHLREDRAFT_158244

5. aldehyde dehydrogenase, mitochondrial (ALDH3), EC 1.2.1.3
   D-Glyceraldehyde + NAD+ + H2O_c ⇌ D-Glycerate_c + NADH + H+_c  (cytosol)
   Genes: CHLREDRAFT_135609 Closed in the default model.

6. xyloglucan fucosyltransferase, putative (FUT7), EC 2.4.1.-
   3-D-Glucosyl-1,2-diacylglycerol + UDP-glucose → Diglucosyl-diacylglycerol + UDP  (cytosol)
   Genes: At1g14070 or At1g14080 or At1g14110 or At1g71220 or At1g71990 or At2g03210 or At2g15350 or At2g15370 or At2g15390 or At3g02350 or At3g25140

7. UDP-sulfoquinovose synthase / sulfite:UDP-glucose sulfotransferase / sulfolipid biosynthesis protein (SQD1), EC 3.13.1.1
   UDP-glucose + HSO3- → UDP-6-sulfoquinovose + H2O_c  (cytosol)
   Genes: CHLREDRAFT_27658

8. CHLREDRAFT_146499 hypothetical protein  [SP:A8HQA9_CHLRE]
   1-Acylglycerol + H2O_c → Glycerol + Fatty acid  (cytosol)
   Genes: CHLREDRAFT_146499 or CHLREDRAFT_188602

9. glycerol kinase, putative, EC 2.7.1.30
   ATP_c + Glycerol → ADP_c + sn-Glycerol 3-phosphate  (cytosol)
   Genes: CHLREDRAFT_128764

10. glycerol-3-phosphate acyltransferase, chloroplast (ATS1), EC 2.3.1.15
   sn-Glycerol 3-phosphate + Acyl-CoA → 1-Acyl-sn-glycerol 3-phosphate + CoA_c  (cytosol)
   Genes: At1g32200

11. phospholipid/glycerol acyltransferase family protein, EC 2.3.1.51
   1-Acyl-sn-glycerol 3-phosphate + Acyl-CoA → Phosphatidate + CoA_c  (cytosol)
   Genes: CHLREDRAFT_174358

12. CHLREDRAFT_142444 hypothetical protein  [SP:A8HYG2_CHLRE]
   Triacylglycerol + H2O_c → 1,2-Diacyl-sn-glycerol + Fatty acid  (cytosol)
   Genes: CHLREDRAFT_142444

13. diacylglycerol kinase (ATDGK1), EC 2.7.1.107
   ATP_c + 1,2-Diacyl-sn-glycerol → ADP_c + Phosphatidate  (cytosol)
   Genes: CHLREDRAFT_142643

14. CHLREDRAFT_180240 hypothetical protein  [SP:A8JGY1_CHLRE]
   1,2-Diacyl-sn-glycerol + Acyl-CoA → Triacylglycerol + CoA_c  (cytosol)
   Genes: CHLREDRAFT_180240

15. CHLREDRAFT_142444 hypothetical protein  [SP:A8HYG2_CHLRE]
   1,2-Diacyl-sn-glycerol + H2O_c → 1-Acylglycerol + Fatty acid  (cytosol)
   Genes: CHLREDRAFT_142444

16. 1,2-diacylglycerol 3-beta-galactosyltransferase, putative / monogalactosyldiacylglycerol synthase, putative / MGDG synthase, putative, EC 2.4.1.46
   UDP-D-galactose + 1,2-Diacyl-sn-glycerol → UDP + 1,2-Diacyl-3-beta-D-galactosyl-sn-glycerol  (cytosol)
   Genes: CHLREDRAFT_113664

17. galactolipid galactosyltransferase  [SP:A8HU66_CHLRE]
   1,2-Diacyl-3-beta-D-galactosyl-sn-glycerol + UDP-D-galactose → Digalactosyl-diacylglycerol + UDP  (cytosol)
   Genes: CHLREDRAFT_196553

18. alpha-galactosidase, putative / melibiase, putative / alpha-D-galactoside galactohydrolase, putative, EC 3.2.1.22
   Digalactosyl-diacylglycerol + H2O_c → 1,2-Diacyl-3-beta-D-galactosyl-sn-glycerol + Galactose  (cytosol)
   Genes: CHLREDRAFT_116873

19. lecithin:cholesterol acyltransferase (EC:2.3.1.158)
   Phospholipid + 1,2-Diacyl-sn-glycerol → Lysophospholipid + Triacylglycerol  (cytosol)
   Genes: CHLREDRAFT_186846

20. glycosyl hydrolase family 35 protein, EC 3.2.1.23
   3-beta-D-Galactosyl-sn-glycerol + H2O_c → Galactose + Glycerol  (cytosol)
   Genes: CHLREDRAFT_118013

21. UDP-sulfoquinovose:DAG sulfoquinovosyltransferase (sulfolipid synthase) (SQD2), EC 2.4.1.-
   UDP-6-sulfoquinovose + Diacylglycerol → Sulfoquinovosyldiacylglycerol + UDP  (cytosol)
   Genes: CHLREDRAFT_116277 or CHLREDRAFT_121326

Subsystem: Glycerolipid metabolism